Glycerolipid metabolism in Lactiplantibacillus plantarum
Subsystem of Lactobacillus plantarum strain Nizo3893 (Tjmoutinho/Lactobacillus), a genome-scale metabolic model of Lactiplantibacillus plantarum. It holds 4 reactions and 9 genes.
The model file names no subsystems; reactions are grouped by the subsystem or pathway that their identifiers have in BiGG, VMH, KEGG or MetaCyc, so a group may be only a fragment of its pathway.

1. ATP:glycerol 3-phosphotransferase, EC 2.7.1.30
   ATP + Glycerol <=> ADP + H+ + Glycerol-3-phosphate  (cytosol)
   Genes: 1590_._224_._peg_._1036 or 1590_._224_._peg_._2844

2. Glycerol:NAD+ oxidoreductase, EC 1.1.1.-, 1.1.1.1, 1.1.1.21
   NAD + Glycerol <=> NADH + H+ + D-Glyceraldehyde  (cytosol)
   Genes: 1590_._224_._peg_._1076 or 1590_._224_._peg_._1304 or 1590_._224_._peg_._1557 or 1590_._224_._peg_._1792 or 1590_._224_._peg_._565

3. D-Glyceraldehyde:NAD+ oxidoreductase, EC 1.2.1.3
   H2O + NAD + D-Glyceraldehyde => NADH + 2 H+ + Glycerate  (cytosol)
   Genes: 1590_._224_._peg_._626

4. propane-1,3-diol:NAD+ 1-oxidoreductase, EC 1.1.1.202
   NAD + 1,3-Propanediol <=> NADH + H+ + 3-Hydroxypropanal  (cytosol)
   Genes: 1590_._224_._peg_._3130 or 1590_._224_._peg_._3130